A KEGG organism pathway
Organism: Rhizobium sp. N1341 (Prokaryotes > Bacteria > Alphaproteobacteria > Rhizobium)
The steps and any description are KEGG's general ones. This genome's genes are matched to them by orthology.

Reaction sequence 1
(1) Pyruvate + Thiamin diphosphate => 2-(alpha-Hydroxyethyl)thiamine diphosphate. Pyruvate + Thiamin diphosphate <=> 2-(alpha-Hydroxyethyl)thiamine diphosphate + CO2 (R00014, EC 1.2.4.1). Catalysed by pyruvate dehydrogenase E1 component subunit alpha: pdhA (AMJ98_CH01996); pyruvate dehydrogenase E1 component subunit beta: pdhB (AMJ98_CH01997).
(2) 2-(alpha-Hydroxyethyl)thiamine diphosphate + Enzyme N6-(lipoyl)lysine <=> [Dihydrolipoyllysine-residue acetyltransferase] S-acetyldihydrolipoyllysine + Thiamin diphosphate (R03270, EC 1.2.4.1). Catalysed by pyruvate dehydrogenase E1 component subunit alpha: pdhA; pyruvate dehydrogenase E1 component subunit beta: pdhB.
(3) [Dihydrolipoyllysine-residue acetyltransferase] S-acetyldihydrolipoyllysine <=> Acetyl-CoA + Enzyme N6-(dihydrolipoyl)lysine. Acetyl-CoA + Enzyme N6-(dihydrolipoyl)lysine <=> CoA + [Dihydrolipoyllysine-residue acetyltransferase] S-acetyldihydrolipoyllysine (R02569, EC 2.3.1.12). Catalysed by pyruvate dehydrogenase E2 component (dihydrolipoyllysine-residue acetyltransferase): pdhC (AMJ98_CH01998).
* Alternative to steps 1-3: Pyruvate => Acetyl-CoA. Pyruvate + CoA + NAD+ <=> Acetyl-CoA + CO2 + NADH + H+ (R00209, EC 1.2.1.104). Catalysed by pyruvate dehydrogenase E1 component subunit alpha: pdhA; pyruvate dehydrogenase E1 component subunit beta: pdhB; dihydrolipoyl dehydrogenase: lpdA (AMJ98_CH02001), AMJ98_CH04110, lpdV (AMJ98_PB00091); pyruvate dehydrogenase E2 component (dihydrolipoyllysine-residue acetyltransferase): pdhC.
(4) Enzyme N6-(dihydrolipoyl)lysine <=> Enzyme N6-(lipoyl)lysine. Enzyme N6-(dihydrolipoyl)lysine + NAD+ <=> Enzyme N6-(lipoyl)lysine + NADH + H+ (R07618, EC 1.8.1.4). Catalysed by dihydrolipoyl dehydrogenase: lpdA, AMJ98_CH04110, lpdV.

Reaction sequence 2
(1) (S)-Malate <=> Pyruvate + CO2. (S)-Malate + NADP+ <=> Pyruvate + CO2 + NADPH + H+ (R00216, EC 1.1.1.40). Catalysed by malate dehydrogenase (oxaloacetate-decarboxylating)(NADP+): tme (AMJ98_CH00407), dme (AMJ98_CH02412).
(2) Pyruvate <=> Phosphoenolpyruvate. ATP + Pyruvate + Orthophosphate <=> AMP + Phosphoenolpyruvate + Diphosphate (R00206, EC 2.7.9.1). Catalysed by pyruvate, orthophosphate dikinase: ppdK (AMJ98_CH01020).

Further reactions
* Acetyl phosphate <=> Acetate. ATP + Acetate <=> ADP + Acetyl phosphate (R00315, EC 2.7.2.1). Catalysed by acetate kinase: ackA (AMJ98_CH03656).
* Oxaloacetate <=> (S)-Malate. (S)-Malate + NAD+ <=> Oxaloacetate + NADH + H+ (R00342, EC 1.1.1.37). Catalysed by malate dehydrogenase: mdh (AMJ98_CH04120).
* Phosphoenolpyruvate => Pyruvate. ATP + Pyruvate <=> ADP + Phosphoenolpyruvate (R00200, EC 2.7.1.40). Catalysed by pyruvate kinase: AMJ98_CH03766.
* Acetyl phosphate => Acetate. Acetyl phosphate + H2O <=> Acetate + Orthophosphate (R00317, EC 3.6.1.7). Catalysed by acylphosphatase: acyP (AMJ98_CH02431).
* Acetate <=> Acetyl adenylate. ATP + Acetate <=> Diphosphate + Acetyl adenylate (R00316, EC 6.2.1.1). Catalysed by acetyl-CoA synthetase: AMJ98_CH03995, acsA (AMJ98_CH04346).
* Acetyl adenylate <=> Acetyl-CoA. Acetyl adenylate + CoA <=> AMP + Acetyl-CoA (R00236, EC 6.2.1.1). Catalysed by acetyl-CoA synthetase: AMJ98_CH03995, acsA.
* Acetyl-CoA => Acetoacetyl-CoA. 2 Acetyl-CoA <=> CoA + Acetoacetyl-CoA (R00238, EC 2.3.1.9). Catalysed by acetyl-CoA C-acetyltransferase: fadA (AMJ98_CH00572), phbA (AMJ98_CH04246), AMJ98_PB00086, vraB (AMJ98_PE00017).
* Acetyl-CoA => (S)-Malate. (S)-Malate + CoA <=> Acetyl-CoA + H2O + Glyoxylate (R00472, EC 2.3.3.9). Catalysed by malate synthase: glcB (AMJ98_CH00053).
* Pyruvate => Oxaloacetate. ATP + Pyruvate + HCO3- <=> ADP + Orthophosphate + Oxaloacetate (R00344, EC 6.4.1.1). Catalysed by pyruvate carboxylase: pyc (AMJ98_CH04229).
* Pyruvate => Acetate. Pyruvate + Ubiquinone + H2O <=> Acetate + Ubiquinol + CO2 (R03145, EC 1.2.5.1). Catalysed by pyruvate dehydrogenase (quinone): AMJ98_PE00151.
* Acetyl-CoA => Malonyl-CoA. ATP + Acetyl-CoA + HCO3- <=> ADP + Orthophosphate + Malonyl-CoA (R00742, EC 6.4.1.2). Catalysed by acetyl-CoA carboxylase, biotin carboxylase subunit: accC-1 (AMJ98_CH01925), accC-2 (AMJ98_PB00259); acetyl-CoA carboxylase carboxyl transferase subunit alpha: accA (AMJ98_CH04052); acetyl-CoA carboxylase carboxyl transferase subunit beta: accD (AMJ98_CH00023); acetyl-CoA carboxylase biotin carboxyl carrier protein: accB-1 (AMJ98_CH01926), accB-2 (AMJ98_PB00260).
* Acetyl-CoA <=> Acetate. Acetyl-CoA + Propanoate <=> Acetate + Propanoyl-CoA (R00928, EC 2.8.3.1). Catalysed by propionate CoA-transferase: AMJ98_CH01758.
* Acetyl-CoA => alpha-Isopropylmalate. alpha-Isopropylmalate + CoA <=> Acetyl-CoA + 3-Methyl-2-oxobutanoic acid + H2O (R01213, EC 2.3.3.13). Catalysed by 2-isopropylmalate synthase: AMJ98_CH01466, leuA (AMJ98_CH03221).
* (R)-Lactate => Pyruvate. (R)-Lactate + 2 Ferricytochrome c <=> Pyruvate + 2 Ferrocytochrome c + 2 H+ (R00197, EC 1.1.2.4). Catalysed by D-lactate dehydrogenase (cytochrome): AMJ98_CH02969.
* Oxaloacetate <=> Phosphoenolpyruvate. ATP + Oxaloacetate <=> ADP + Phosphoenolpyruvate + CO2 (R00341, EC 4.1.1.49). Catalysed by phosphoenolpyruvate carboxykinase (ATP): pckA (AMJ98_CH00037).
* Phosphoenolpyruvate => Pyruvate. Nucleoside triphosphate + Pyruvate <=> NDP + Phosphoenolpyruvate (R02320, EC 2.7.1.40). Catalysed by pyruvate kinase: AMJ98_CH03766.
* (S)-Malate <=> Fumarate. (S)-Malate <=> Fumarate + H2O (R01082, EC 4.2.1.2). Catalysed by fumarate hydratase, class I: fumA (AMJ98_CH02438); fumarate hydratase, class II: fumC (AMJ98_CH02436).
* (S)-Lactate => Pyruvate. (S)-Lactate + 2 Ferricytochrome c <=> Pyruvate + 2 Ferrocytochrome c + 2 H+ (R00196, EC 1.1.2.3). Catalysed by L-lactate dehydrogenase (cytochrome): AMJ98_CH00443, lldD-1 (AMJ98_CH01899), lldD-2 (AMJ98_CH03284).
* Ethanol <=> Acetaldehyde. Ethanol + NADP+ <=> Acetaldehyde + NADPH + H+ (R00746, EC 1.1.1.2). Catalysed by alcohol dehydrogenase (NADP+): adhC (AMJ98_CH02920).
* Acetaldehyde <=> Acetate. Acetaldehyde + NAD+ + H2O <=> Acetate + NADH + H+ (R00710, EC 1.2.1.3). Catalysed by aldehyde dehydrogenase (NAD+): AMJ98_PE00437, AMJ98_PE00461.
* Acetaldehyde <=> Acetate. Acetaldehyde + NADP+ + H2O <=> Acetate + NADPH + H+ (R00711, EC 1.2.1.-). Catalysed by aldehyde dehydrogenase: AMJ98_CH03959.
* Ethanol <=> Acetaldehyde. Ethanol + NAD+ <=> Acetaldehyde + NADH + H+ (R00754, EC 1.1.1.1). Catalysed by S-(hydroxymethyl)glutathione dehydrogenase / alcohol dehydrogenase: adhI-1 (AMJ98_CH02280), adhI-2 (AMJ98_PE00479); alcohol dehydrogenase, propanol-preferring: adhA-1 (AMJ98_CH00631), AMJ98_CH01229, AMJ98_PC00041.
* (R)-S-Lactoylglutathione => (R)-Lactate. (R)-S-Lactoylglutathione + H2O <=> Glutathione + (R)-Lactate (R01736, EC 3.1.2.6). Catalysed by hydroxyacylglutathione hydrolase: AMJ98_CH03169, gloB (AMJ98_CH04036).
* (R)-Lactaldehyde <=> Methylglyoxal. (R)-Lactaldehyde + NAD+ <=> Methylglyoxal + NADH + H+ (R02527, EC 1.1.1.79). Catalysed by glyoxylate/hydroxypyruvate reductase: ghrA-1 (AMJ98_CH00185), ghrA-2 (AMJ98_PE00435).
* (R)-S-Lactoylglutathione <=> Methylglyoxal. (R)-S-Lactoylglutathione <=> Glutathione + Methylglyoxal (R02530, EC 4.4.1.5). Catalysed by lactoylglutathione lyase: AMJ98_CH00497, gloA (AMJ98_CH01941).

Compounds on the reference map, across all species
Pyruvate; Acetyl-CoA; Acetate; Oxaloacetate; Succinate; Formate; Thiamin diphosphate; Phosphoenolpyruvate; Malonyl-CoA; Acetaldehyde; Fumarate; (S)-Malate; (S)-Lactate; Acetyl phosphate; (R)-Lactate; Acetoacetyl-CoA; (S)-Lactaldehyde; Ethanol; Methylglyoxal; (R)-Lactaldehyde; (R)-2-Hydroxybutane-1,2,4-tricarboxylate; (R)-2-Ethylmalate; alpha-Isopropylmalate; Acetylenedicarboxylate; (R)-S-Lactoylglutathione; 2-Hydroxyethylenedicarboxylate; 2-(alpha-Hydroxyethyl)thiamine diphosphate; Acetyl adenylate; 2-Propylmalate; Enzyme N6-(lipoyl)lysine; Enzyme N6-(dihydrolipoyl)lysine; [Dihydrolipoyllysine-residue acetyltransferase] S-acetyldihydrolipoyllysine

Name of this pathway: Pyruvate metabolism - Rhizobium sp. N1341
KEGG pathway rhn00620
Class: Metabolism > Carbohydrate metabolism

Modules complete in this genome
* Pyruvate oxidation, pyruvate => acetyl-CoA (M00307)
* CAM (Crassulacean acid metabolism), light (M00169)

Related pathways
* Glycolysis / Gluconeogenesis; Citrate cycle (TCA cycle); Fatty acid biosynthesis; Alanine, aspartate and glutamate metabolism; Glycine, serine and threonine metabolism; Valine, leucine and isoleucine biosynthesis; Lysine biosynthesis; Glyoxylate and dicarboxylate metabolism; Propanoate metabolism; Butanoate metabolism; Nicotinate and nicotinamide metabolism
